One subsystem of Path2Models BMID000000142446, a genome-scale metabolic model of Corynebacterium pseudotuberculosis Cp162: 6 reactions and 6 genes.
The model assigns no subsystems; reactions are grouped by the KEGG pathway of their KEGG reaction, so a group may be only a fragment of its pathway. Arrows are two-way because the pipeline did not curate directions.

reaction | equation | compartment | EC | gene rule | PMID
UDP-N-acetylmuramoyl-L-alanine:D-glutamate ligase(ADP-forming) | H(+) + ADP + phosphate + UDP-N-acetylmuramoyl-L-alanyl-D-glutamate(4-) <=> UDP-N-acetylmuramoyl-L-alaninate(3-) + ATP + D-glutamate | intracellular | 6.3.2.9 | Cp162_1394 | -
glutamate racemase | L-glutamate <=> D-glutamate | intracellular | 5.1.1.3 | Cp162_1634 | -
UDP-N-acetylmuramate:L-alanine ligase (ADP-forming) | H(+) + UDP-N-acetylmuramoyl-L-alaninate(3-) + ADP + phosphate <=> ATP + L-alanine zwitterion + UDP-N-acetyl-alpha-D-muramate | intracellular | 6.3.2.8 | Cp162_1390 | -
L-Glutamine amidohydrolase | H2O + L-glutamine zwitterion <=> NH4(+) + L-glutamate | intracellular | 1.4.1.13, 1.4.7.1, 3.5.1.2, 3.5.1.38, 4.3.3.6, 6.3.5.4, 6.3.5.5 | Cp162_1445 or Cp162_1460 | -
L-Glutamate:NADP+ oxidoreductase (deaminating) | H2O + NADP(+) + L-glutamate <=> H(+) + NH4(+) + 2-oxoglutarate + NADPH | intracellular | 1.4.1.13, 1.4.1.2, 1.4.1.3, 1.4.1.4 | Cp162_1339 | -
L-glutamate:NAD+ oxidoreductase (deaminating) | H2O + NAD(+) + L-glutamate <=> H(+) + NADH(2-) + NH4(+) + 2-oxoglutarate | intracellular | 1.4.1.2, 1.4.1.3, 1.4.1.4 | Cp162_1339 | -

Subsystem: D-Glutamine and D-glutamate metabolism